1262961.0 (lanl/friendlyNets), a genome-scale metabolic model of Ruminococcus sp. CAG:563: subsystems with one or two reactions
The model file names no subsystems; reactions are grouped by the subsystem or pathway that their identifiers have in BiGG, VMH, KEGG or MetaCyc, so a group may be only a fragment of its pathway.

(aminomethyl)phosphonate degradation
1. diphosphate phosphohydrolase (rxn00001_c0), EC 3.6.1.1
   H2O + PPi -> 2 Phosphate + H+  (cytosol)
   Genes: CDA88771.1

D-arabinose degradation II
1. D-arabinose aldose-ketose-isomerase (rxn01152_c0), EC 5.3.1.3
   D-Arabinose <-> D-Ribulose  (cytosol)
   Genes: CDA88842.1

Valine, leucine and isoleucine biosynthesis
1. acetyl-CoA:3-methyl-2-oxobutanoate C-acetyltransferase (thioester-hydrolysing, carboxymethyl-forming) (rxn00902_c0), EC 2.3.3.13, 4.1.3.12
   3-Methyl-2-oxobutanoate + H2O + Acetyl-CoA -> 2-Isopropylmalate + CoA + H+  (cytosol)
   Genes: CDA90384.1
2. 2-Oxo-4-methyl-3-carboxypentanoate decarboxylation (rxn01208_c0)
   2-isopropyl-3-oxosuccinate + H+ -> CO2 + 4MOP  (cytosol)

Taurine and hypotaurine metabolism
1. ATP:acetate phosphotransferase (rxn00225_c0), EC 2.7.2.1, 2.7.2.15
   ATP + Acetate <-> Acetylphosphate + ADP  (cytosol)
   Genes: CDA89059.1

L-lysine biosynthesis I
1. L-Aspartate-4-semialdehyde hydro-lyase (adding pyruvate and cyclizing) (rxn01644_c0), EC 4.2.1.52
   L-Aspartate4-semialdehyde + Pyruvate -> Dihydrodipicolinate + 2 H2O + H+  (cytosol)
   Genes: CDA88729.1 or CDA90747.1

Riboflavin metabolism
1. ATP:riboflavin 5'-phosphotransferase (rxn00392_c0), EC 2.7.1.26
   Riboflavin + ATP -> FMN + ADP + H+  (cytosol)
   Genes: CDA88786.1
2. ATP:FMN adenylyltransferase (rxn00122_c0), EC 2.7.7.2
   ATP + FMN -> FAD + PPi  (cytosol)
   Genes: CDA88786.1

Carbon fixation in photosynthetic organisms
1. Sedoheptulose 1,7-bisphosphate D-glyceraldehyde-3-phosphate-lyase (rxn01334_c0), EC 4.1.2.-, 4.1.2.13
   Sedoheptulose 1,7-bisphosphate <-> D-Erythrose4-phosphate + Glycerone-phosphate  (cytosol)
   Genes: CDA92334.1
2. D-Fructose 6-phosphate:D-glyceraldehyde-3-phosphate glycolaldehyde transferase (rxn00785_c0), EC 2.2.1.1
   D-fructose-6-phosphate + Glyceraldehyde3-phosphate <-> D-Xylulose5-phosphate + D-Erythrose4-phosphate  (cytosol)
   Genes: CDA89928.1 or CDA89055.1 or CDA89054.1 or CDA89927.1

Aminobenzoate degradation
1. Acylamide aminohydrolase (rxn03869_c0), EC 3.5.1.4
   Benzamide + H2O -> Benzoate + NH3  (cytosol)
   Genes: CDA90358.1
2. 4-Nitrophenyl phosphate phosphohydrolase (rxn02166_c0), EC 3.1.3.1, 3.1.3.2, 3.1.3.41
   4-Nitrophenyl phosphate + H2O -> PNP + Phosphate  (cytosol)
   Genes: CDA92647.1

rubber biosynthesis
1. Farnesyl diphosphate:Isopentenyl diphosphate farnesyl cistransferase (rxn03843_c0), EC 2.5.1.-
   Isopentenyldiphosphate + Farnesyldiphosphate -> trans,trans,cis-Geranylgeranyl diphosphate + PPi + H+  (cytosol)
   Genes: CDA91994.1

Glutathione metabolism
1. L-cysteinylglycine dipeptidase (rxn00650_c0), EC 3.4.11.1, 3.4.11.2, 3.4.11.23
   Cys-Gly + H2O <-> Glycine + L-Cysteine  (cytosol)
   Genes: CDA92170.1 or CDA92227.1

ATP biosynthesis
1. F(1)-ATPase (rxn08173_c0), EC 3.6.3.14, 7.1.2.2
   ADP [cytosol] + Phosphate [cytosol] + 4 H+ [extracellular space] <-> H2O [cytosol] + ATP [cytosol] + 3 H+ [cytosol]
   Genes: CDA89517.1 or CDA89518.1 or (CDA89520.1 and CDA89523.1 and CDA89522.1 and CDA89521.1)

D-Alanine metabolism
1. alanine racemase (rxn00283_c0), EC 5.1.1.1
   L-Alanine <-> D-Alanine  (cytosol)
   Genes: CDA91789.1
2. D-AlanineD-Alanine ligase (ADP-forming) (rxn00851_c0), EC 6.3.2.4
   ATP + 2 D-Alanine -> ADP + Phosphate + H+ + Ala-Ala  (cytosol)
   Genes: CDA92695.1

Thiamine metabolism
1. ATP:thiamine diphosphotransferase (rxn00440_c0), EC 2.7.6.2
   Thiamin + ATP -> TPP + AMP + H+  (cytosol)
   Genes: CDA92037.1
2. 1-Deoxy-D-xylulose-5-phosphate pyruvate-lyase (carboxylating) (rxn03909_c0), EC 2.2.1.7
   Pyruvate + H+ + Glyceraldehyde3-phosphate -> CO2 + 1-deoxy-D-xylulose5-phosphate  (cytosol)
   Genes: CDA92705.1

Butanoate metabolism
1. Acetoacetate:CoA ligase (AMP-forming) (rxn00988_c0), EC 6.2.1.16
   Acetoacetate + ATP + CoA -> Acetoacetyl-CoA + PPi + AMP + H+  (cytosol)
   Genes: CDA89464.1 or CDA90383.1 or CDA90273.1 or CDA92413.1 or CDA91635.1 or CDA89885.1 or CDA90962.1

superpathway of methylglyoxal degradation
1. D-lactate dehydrogenase (rxn08783_c0), EC 1.1.-.-, 1.1.2.4, 1.1.5.-
   Ubiquinone-8 + D-Lactate -> Ubiquinol-8 + Pyruvate  (cytosol)
   Genes: CDA89277.1

aerobic respiration I (cytochrome c)
1. dihydronicotinamide adenine dinucleotide-coenzyme Q reductase (rxn08975_c0), EC 1.6.5.2, 1.6.5.3, 1.6.5.9
   NADH + H+ + Ubiquinone-8 -> NAD + Ubiquinol-8  (cytosol)
   Genes: CDA91281.1

long-chain fatty acid activation
1. acyl-coenzyme A ligase (rxn09449_c0), EC 6.2.1.3
   ATP + CoA + ocdca -> PPi + AMP + H+ + strcoa  (cytosol)
   Genes: CDA89464.1 or CDA90383.1 or CDA90273.1 or CDA92413.1 or CDA91635.1 or CDA89885.1 or CDA90962.1
2. acyl-coenzyme A ligase (rxn05736_c0), EC 6.2.1.3
   ATP + CoA + Myristic acid -> PPi + AMP + H+ + Myristoyl-CoA  (cytosol)
   Genes: CDA89464.1 or CDA90383.1 or CDA90273.1 or CDA92413.1 or CDA91635.1 or CDA89885.1 or CDA90962.1

Styrene degradation
1. AMID5 (rxn03839_c0), EC 3.5.1.4
   Acrylamide + H2O -> Acrylate + NH3  (cytosol)
   Genes: CDA90358.1

Lipopolysaccharide biosynthesis
1. (R)-3-Hydroxytetradecanoly-[acyl-carrier-protein]:UDP-N-acetyl-glucosamine 3-O-(3-hydroxytetradecanoyl)transferase (rxn06729_c0), EC 2.3.1.129
   HMA + UDP-N-acetylglucosamine + H+ -> UDP-3-O-(beta-hydroxymyristoyl)-N-acetylglucosamine + ACP  (cytosol)
   Genes: CDA89794.1

9-decynoate biosynthesis
1. acyl-[acyl-carrier-protein] synthetase  (n-C10:0) (rxn08021_c0), EC 6.2.1.20
   Decanoate + ATP + ACP -> Decanoyl-ACP + PPi + AMP + H+  (cytosol)
   Genes: CDA89794.1

Tryptophan metabolism
1. Indole-3-acetamide amidohydrolase (rxn02222_c0), EC 3.5.1.4
   Indole-3-acetamide + H2O -> Indoleacetate + NH3  (cytosol)
   Genes: CDA90358.1
2. rxn02989 (rxn02989_c0)
   2-Amino-3-carboxymuconate semialdehyde -> Quinolinate + H2O  (cytosol)

sedoheptulose bisphosphate bypass
1. ATP:Sedoheptulose 7-phosphate 1-phosphotransferase (rxn01343_c0), EC 2.7.1.11
   ATP + Sedoheptulose7-phosphate -> ADP + H+ + Sedoheptulose 1,7-bisphosphate  (cytosol)
   Genes: CDA90331.1

S-methyl-5'-thioadenosine degradation III
1. S-methyl-5'-thioadenosine amidohydrolase (rxn16503_c0), EC 3.5.4.31
   H2O + H+ + 5-Methylthioadenosine -> 5'-Deoxy-5'-methylthioinosine + NH3  (cytosol)
   Genes: CDA88961.1 or CDA88961.1

methylerythritol phosphate pathway I
1. rxn43581_c0, EC 1.17.7.3
   1-Hydroxy-2-methyl-2-butenyl 4-diphosphate + Oxidized-flavodoxins + H2O <-> Reduced-flavodoxins + 2 H+ + 2-C-methyl-D-erythritol2-4-cyclodiphosphate  (cytosol)
   Genes: CDA91704.1

superpathway of fucose and rhamnose degradation
1. RXN0-5298 (rxn26305_c0), EC 5.1.3.-, 5.1.3.29
   6-deoxy-alpha-L-galactopyranose <-> 6-deoxy-beta-L-galactopyranose  (cytosol)
   Genes: CDA88848.1

glycogen degradation I
1. maltodextrin phosphorylase (rxn26127_c0), EC 2.4.1.1
   Phosphate + Maltotetraose -> Glucose-1-phosphate + Amylotriose  (cytosol)
   Genes: CDA91049.1

Nitrogen metabolism
1. carbamate hydro-lyase (rxn05064_c0), EC 3.5.1.110, 4.2.1.104
   Carbamate + 2 H+ -> CO2 + NH3  (cytosol)
2. nitric-oxide:ferricytochrome-c oxidoreductase (rxn00567_c0), EC 1.7.2.1
   Cytochrome c2+ + 2 H+ + Nitrite -> Cytochrome c3+ + NO + H2O  (cytosol)

Lysine degradation
1. 6-Amino-2-oxohexanoate cyclation (rxn02916_c0)
   2-Oxo-6-aminocaproate -> delta1-Piperideine-2-carboxylate + H2O + H+  (cytosol)

L-lysine degradation VII
1. RXN-8243 (rxn24718_c0)
   H2O2 + 2-Oxo-6-aminocaproate -> 5-Aminopentanoate + H2O + CO2  (cytosol)

poly(ribitol phosphate) wall teichoic acid biosynthesis I (B. subtilis)
1. UDP-N-acetyl-D-mannosamine:N-acetyl-beta-D-glucosaminyldiphosphoundecaprenol beta-1,4-N-acetylmannosaminyltransferase (rxn03852_c0), EC 2.4.1.187
   Undecaprenyl diphospho N-acetyl-glucosamine + UDP-N-acetyl-D-mannosamine -> N-Acetyl-beta-D-mannosaminyl-1,4-N-acetyl-D- glucosaminyldiphosphoundecaprenol + UDP  (cytosol)

enterobacterial common antigen biosynthesis
1. UDP-N-acetyl-D-glucosamine:undecaprenyl-phosphate N-acetyl-D-glucosamine phosphotransferase (rxn08040_c0), EC 2.7.8.33
   UDP-N-acetylglucosamine + Undecaprenylphosphate -> UMP + Undecaprenyl diphospho N-acetyl-glucosamine  (cytosol)

pyridoxal 5'-phosphate biosynthesis II
1. pyridoxal 5'-phosphate synthase (glutamine hydrolyzing) (rxn21635_c0), EC 4.3.3.6
   L-Glutamine + ribose-5-phosphate + Glyceraldehyde3-phosphate -> 3 H2O + Phosphate + Pyridoxal phosphate + L-Glutamate + H+  (cytosol)

UDP-N-acetylmuramoyl-pentapeptide biosynthesis III (meso-diaminopimelate containing)
1. rxn47267_c0, EC 6.3.2.aa
   ATP + L-Glutamate + UDP-N-acetylmuramoyl-L-alanine -> UDP-N-acetyl-alpha-D-muramoyl-L-alanyl-L-glutamate + ADP + Phosphate + H+  (cytosol)
2. rxn41387_c0, EC 5.1.1.e
   H2O + ATP + UDP-N-acetyl-alpha-D-muramoyl-L-alanyl-L-glutamate -> PPi + AMP + 2 H+ + UDP-N-acetylmuramoyl-L-alanyl-D-glutamate  (cytosol)

mixed acid fermentation
1. phosphate:oxaloacetate carboxy-lyase (phosphorylating) (rxn20508_c0), EC 4.1.1.31
   Phosphate + Oxaloacetate -> Phosphoenolpyruvate + H2CO3  (cytosol)

dissimilatory sulfate reduction II (to thiosulfate)
1. rxn46249_c0
   2 an oxidized electron carrier + 3 H2O + H2S2O3 -> 2 A(H2) + 3 H+ + 2 Sulfite  (cytosol)
2. R186-RXN (rxn20677_c0)
   Sulfite + Trithionate + A(H2) -> H2S2O3 + an oxidized electron carrier  (cytosol)

L-methionine biosynthesis I
1. rxn41492_c0
   Dehydroalanine -> 2-iminiopropanoate  (cytosol)
2. rxn44493_c0
   H2O + 2-iminiopropanoate -> NH3 + Pyruvate  (cytosol)

L-cysteine degradation II
1. rxn47875_c0
   L-Cysteine -> H+ + H2S + Dehydroalanine  (cytosol)

sulfide oxidation III (persulfide dioxygenase)
1. S-sulfanylglutathione:oxygen oxidoreductase (rxn41399_c0)
   S-Sulfanylglutathione + O2 -> (2S)-2-azaniumyl-5-{[(2R)-1-[(carboxylatomethyl)amino]-1-oxo-3-(sulfinatosulfanyl)propan-2-yl]amino}-5-oxopentanoate + H+  (cytosol)
2. rxn41401_c0
   H2O + (2S)-2-azaniumyl-5-{[(2R)-1-[(carboxylatomethyl)amino]-1-oxo-3-(sulfinatosulfanyl)propan-2-yl]amino}-5-oxopentanoate -> GSH + Sulfite  (cytosol)

sulfur oxidation II (Fe+3-dependent)
1. R08677 (rxn15776_c0), EC 1.13.11.18
   GSH + S -> S-Sulfanylglutathione  (cytosol)

2-aminoethylphosphonate degradation III
1. (2-aminoethyl)phosphonate,2-oxoglutarate:oxygen oxidoreductase (1-hydroxylating) (rxn40458_c0), EC 1.14.11.46
   O2 + 2-Oxoglutarate + Ciliatine -> 1-Hydroxy-2-aminoethylphosphonate + CO2 + Succinate  (cytosol)
2. 2-amino-1-hydroxyethylphosphonate:oxygen 1-oxidoreductase (glycine-forming) (rxn40456_c0), EC 1.13.11.78
   O2 + 1-Hydroxy-2-aminoethylphosphonate -> Phosphate + Glycine + 2 H+  (cytosol)